One subsystem of Psychrobacter_sp_A19_bc63_testmultiplegenomes (TheMEMOLab/SalmonMicrobialGenomeAtlas_SMGA), a genome-scale metabolic model of an organism or community that the file does not name: 15 reactions and 14 genes.
The model file names no subsystems; reactions are grouped by the subsystem or pathway that their identifiers have in BiGG, VMH, KEGG or MetaCyc, so a group may be only a fragment of its pathway.

reaction | equation | compartment | EC | gene rule | PMID
L tyrosine 2 oxoglutarate aminotransferase | 2-Oxoglutarate + L-Tyrosine <=> L-Glutamate + 3-(4-Hydroxyphenyl)pyruvate | cytosol | 2.6.1.1, 2.6.1.5, 2.6.1.57 | Psychrobacter_sp._A19_bc63__testmultiplegenomes.RAST.CDS.1838 or Psychrobacter_sp._A19_bc63__testmultiplegenomes.RAST.CDS.1838 or (Psychrobacter_sp._A19_bc63__testmultiplegenomes.RAST.CDS.2014 or Psychrobacter_sp._A19_bc63__testmultiplegenomes.RAST.CDS.824 or Psychrobacter_sp._A19_bc63__testmultiplegenomes.RAST.CDS.825 or Psychrobacter_sp._A19_bc63__testmultiplegenomes.RAST.CDS.3467 or Psychrobacter_sp._A19_bc63__testmultiplegenomes.RAST.CDS.826) or (Psychrobacter_sp._A19_bc63__testmultiplegenomes.RAST.CDS.1873 and Psychrobacter_sp._A19_bc63__testmultiplegenomes.RAST.CDS.2978) | -
4 Hydroxyphenylpyruvate oxygen oxidoreductase hydroxylating decarboxylating | O2 + 3-(4-Hydroxyphenyl)pyruvate => CO2 + Homogentisate | cytosol | 1.13.11.27 | Psychrobacter_sp._A19_bc63__testmultiplegenomes.RAST.CDS.1836 | -
chorismate pyruvate lyase 4 hydroxybenzoate forming | Chorismate => Pyruvate + 4-Hydroxybenzoate | cytosol | 4.1.3.40 | Psychrobacter_sp._A19_bc63__testmultiplegenomes.RAST.CDS.312 | -
all trans octaprenyl diphosphate 4 hydroxybenzoate 3 octaprenyltransferase | 4-Hydroxybenzoate + All-trans-Octaprenyl diphosphate => H+ + Diphosphate + 3-Octaprenyl-4-hydroxybenzoate | cytosol | 2.5.1.-, 2.5.1.39 | Psychrobacter_sp._A19_bc63__testmultiplegenomes.RAST.CDS.2691 | -
3 octaprenyl 4 hydroxybenzoate carboxy lyase | H+ + 3-Octaprenyl-4-hydroxybenzoate => CO2 + 2-Octaprenylphenol | cytosol | 4.1.1.- | unknown gene | -
R04987 | H+ + O2 + NADPH + 2-Octaprenylphenol => H2O + NADP+ + 2-Octaprenyl-6-hydroxyphenol | cytosol | 1.14.13.- | Psychrobacter_sp._A19_bc63__testmultiplegenomes.RAST.CDS.717 | -
S adenosyl L methionine 3 all trans octaprenylbenzene 1 2 diol 2 O methyltransferase | S-Adenosyl-L-methionine + 2-Octaprenyl-6-hydroxyphenol <=> H+ + S-Adenosyl-L-homocysteine + 2-Octaprenyl-6-methoxyphenol | cytosol | 2.1.1.222 | Psychrobacter_sp._A19_bc63__testmultiplegenomes.RAST.CDS.31 or Psychrobacter_sp._A19_bc63__testmultiplegenomes.RAST.CDS.31 | -
R04989 | O2 + NADPH + 2-Octaprenyl-6-methoxyphenol => H2O + H+ + NADP+ + 2-Octaprenyl-6-methoxy-1,4-benzoquinone | cytosol | 1.14.13.- | Psychrobacter_sp._A19_bc63__testmultiplegenomes.RAST.CDS.716 | -
R_rxn03397 | S-Adenosyl-L-methionine + 2-Octaprenyl-6-methoxy-1,4-benzoquinone => H+ + S-Adenosyl-L-homocysteine + 2-Octaprenyl-3-methyl-6-methoxy-1,4-benzoquinone | cytosol | 2.1.1.201 | unknown gene | -
2 Octaprenyl 3 methyl 6 methoxy 1 4 benzoquinone NADPH2 oxygen oxidoreductase | H+ + O2 + NADPH + 2-Octaprenyl-3-methyl-6-methoxy-1,4-benzoquinone => H2O + NADP+ + ocmhmxbq | cytosol | 1.14.13.- | unknown gene | -
R05614 | S-Adenosyl-L-methionine + ocmhmxbq <=> H+ + S-Adenosyl-L-homocysteine + Ubiquinone-8 | cytosol | 2.1.1.64 | Psychrobacter_sp._A19_bc63__testmultiplegenomes.RAST.CDS.31 or Psychrobacter_sp._A19_bc63__testmultiplegenomes.RAST.CDS.31 | -
solanesyl diphosphate 4 hydroxybenzoate nonaprenyltransferase | 4-Hydroxybenzoate + atnodp => H+ + Diphosphate + nprnlhb | cytosol | 2.5.1.39 | Psychrobacter_sp._A19_bc63__testmultiplegenomes.RAST.CDS.2691 | -
chorismate hydroxymutase | Chorismate => Isochorismate | cytosol | 5.4.4.2, 5.4.99.6 | unknown gene | -
1R 6R 6 hydroxy 2 succinylcyclohexa 2 4 diene 1 carboxylate hydrolyase 2 succinylbenzoate forming | 2-Succinyl-6-hydroxy-2,4-cyclohexadiene-1-carboxylate => H2O + O-Succinylbenzoate | cytosol | 4.2.1.113 | unknown gene | -
O Succinylbenzoate CoA ligase AMP forming | ATP + CoA + O-Succinylbenzoate => H+ + Diphosphate + AMP + O-Succinylbenzoyl-CoA | cytosol | 6.2.1.26 | unknown gene | -

Genes: Psychrobacter_sp._A19_bc63__testmultiplegenomes.RAST.CDS.1838, Psychrobacter_sp._A19_bc63__testmultiplegenomes.RAST.CDS.2014, Psychrobacter_sp._A19_bc63__testmultiplegenomes.RAST.CDS.824, Psychrobacter_sp._A19_bc63__testmultiplegenomes.RAST.CDS.825, Psychrobacter_sp._A19_bc63__testmultiplegenomes.RAST.CDS.3467, Psychrobacter_sp._A19_bc63__testmultiplegenomes.RAST.CDS.826, Psychrobacter_sp._A19_bc63__testmultiplegenomes.RAST.CDS.1873, Psychrobacter_sp._A19_bc63__testmultiplegenomes.RAST.CDS.2978, Psychrobacter_sp._A19_bc63__testmultiplegenomes.RAST.CDS.312, Psychrobacter_sp._A19_bc63__testmultiplegenomes.RAST.CDS.1836, Psychrobacter_sp._A19_bc63__testmultiplegenomes.RAST.CDS.717, Psychrobacter_sp._A19_bc63__testmultiplegenomes.RAST.CDS.31, Psychrobacter_sp._A19_bc63__testmultiplegenomes.RAST.CDS.716, Psychrobacter_sp._A19_bc63__testmultiplegenomes.RAST.CDS.2691

Subsystem: Ubiquinone and other terpenoid-quinone biosynthesis